RNA polymerase - Rickettsia bellii OSU 85-389
KEGG pathway rbo03020
Organism: Rickettsia bellii OSU 85-389 (Prokaryotes > Bacteria > Alphaproteobacteria > Rickettsia)
Projected from a reference pathway through KEGG orthologs, so not all of it need apply to this organism.
Class: Genetic Information Processing > Transcription

## Genes
  rpoB (A1I_01515): DNA-directed RNA polymerase subunit beta [K03043; EC 2.7.7.6]
  A1I_01520: DNA-directed RNA polymerase subunit beta' [K03046; EC 2.7.7.6]
  A1I_02160: DNA-directed RNA polymerase subunit alpha [K03040; EC 2.7.7.6]
  rpoZ (A1I_03690): DNA-directed RNA polymerase subunit omega [K03060; EC 2.7.7.6]
